One subsystem of 871324.0 (lanl/friendlyNets), a genome-scale metabolic model of Bacteroides stercorirosoris: 4 reactions and 5 genes.
The model file names no subsystems; reactions are grouped by the subsystem or pathway that their identifiers have in BiGG, VMH, KEGG or MetaCyc, so a group may be only a fragment of its pathway.

reaction | equation | compartment | EC | gene rule | PMID
S-(hydroxymethyl)glutathione synthase | Formaldehyde + GSH <-> S-(Hydroxymethyl)glutathione | cytosol | 4.4.1.22 | - | -
ATP:D-fructose-6-phosphate 1-phosphotransferase | D-fructose-6-phosphate + ATP -> D-fructose-1,6-bisphosphate + ADP + H+ | cytosol | 2.7.1.11 | WP_025835170.1 or WP_025832086.1 | -
D-Fructose-1,6-bisphosphate 1-phosphohydrolase | H2O + D-fructose-1,6-bisphosphate -> Phosphate + D-fructose-6-phosphate | cytosol | 3.1.3.11 | WP_073314880.1 | -
D-fructose-1,6-bisphosphate D-glyceraldehyde-3-phosphate-lyase (glycerone-phosphate-forming) | D-fructose-1,6-bisphosphate <-> Glycerone-phosphate + Glyceraldehyde3-phosphate | cytosol | 4.1.2.13 | WP_025834404.1 or WP_009128956.1 | -

Subsystem: Methane metabolism